Tepidimicrobiaceae_MAG_11__testmultiplegenomes_RAST_fbamodel_SEED_model (TheMEMOLab/SalmonMicrobialGenomeAtlas_SMGA): D-Glutamine and D-glutamate metabolism
Organism: an organism or community that the file does not name
3 reactions and 3 genes.
The model file names no subsystems; reactions are grouped by the subsystem or pathway that their identifiers have in BiGG, VMH, KEGG or MetaCyc, so a group may be only a fragment of its pathway.

reaction | equation | compartment | EC | gene rule | PMID
UDP-N-acetylmuramate:L-alanine ligase (ADP-forming) | ATP + L-Alanine + UDP-MurNAc → ADP + Phosphate + H+ + UDP-N-acetylmuramoyl-L-alanine | cytosol_0 | 6.3.2.8 | Tepidimicrobiaceae_MAG_11__testmultiplegenomes.RAST.CDS.735 | -
UDP-N-acetylmuramoyl-L-alanine:D-glutamate ligase(ADP-forming) | ATP + D-Glutamate + UDP-N-acetylmuramoyl-L-alanine → ADP + Phosphate + H+ + UDP-N-acetylmuramoyl-L-alanyl-D-glutamate | cytosol_0 | 6.3.2.9 | Tepidimicrobiaceae_MAG_11__testmultiplegenomes.RAST.CDS.2050 | -
glutamate racemase | L-Glutamate ⇌ D-Glutamate | cytosol_0 | 5.1.1.3 | Tepidimicrobiaceae_MAG_11__testmultiplegenomes.RAST.CDS.232 | -